Generated by homology with MetaCyc database (JunGeng/Microbiota-D3): 1-butanol autotrophic biosynthesis (engineered)
Organism: Ruminococcus bromii
4 reactions and 5 genes.

reaction | equation | compartment | EC | gene rule | PMID
3PGAREARR-RXN: 2,3-bisphosphoglycerate-independent phosphoglycerate mutase;2,3-bisphosphoglycerate-dependent phosphoglycerate mutase;cofactor-independent phosphoglycerate mutase | 2-phospho-D-glycerate <-> 3-phospho-D-glycerate | system | 5.4.2.12 | WP_092973747.1 or WP_092973842.1 | -
PHOSGLYPHOS-RXN: phosphoglycerate kinase;3-phosphoglycerate kinase | ATP + 3-phospho-D-glycerate <-> ADP + 3-phospho-D-glyceroyl-phosphate | system | 2.7.2.3 | WP_092973851.1 | -
2PGADEHYDRAT-RXN: enolase;phosphoglycerate enolase;phosphopyruvate hydratase | 2-phospho-D-glycerate <-> phosphoenolpyruvate + H2O | system | 4.2.1.11 | WP_092974938.1 | -
PEPDEPHOS-RXN: pyruvate kinase | ADP + phosphoenolpyruvate + H+ -> ATP + pyruvate | system | 2.7.1.40 | WP_092978010.1 | -

Genes: WP_092973747.1, WP_092973842.1, WP_092974938.1, WP_092973851.1, WP_092978010.1